# Triacylglycerol Metabolism TG(10:0/18:0/22:0) (SMP0006914, PW007772)

Organism: Saccharomyces cerevisiae
Category: Metabolite Pathway / Metabolic

## Description
A triglyceride (TG, triacylglycerol, TAG, or triacylglyceride) is an ester derived from glycerol and three fatty acids. The biosynthesis of triacylglycerol is localized to the endoplasmic reticulum membrane and starts with glycerol 3-phosphate reacting with acyl-CoA through a glycerol-3-phosphate O-acyltransferase resulting in the release of lysophosphatidic acid (LPA). This, in turn, reacts with an acyl-CoA through a lipase complex resulting in the release of CoA and phosphatidic acid. Phosphatidic acid reacts with water through a phosphatidic acid phosphohydrolase 1 resulting in the release of a phosphate and a diacylglycerol. This reaction can be reversed through a CTP-dependent diacylglycerol kinase. The diacylglycerol reacts in the endoplasmic reticulum with an acyl-CoA through a diacylglycerol O-acyltransferase resulting in the release of coenzyme A and a triacylglycerol. Triacylglycerol metabolism begins with a reaction with water through lipase resulting in the release of a fatty acid, hydrogen ion, and a diacylglycerol. Diacylglycerol then reacts with a lipase 3 resulting in the release of a fatty acid and a monoacylglycerol. Monoacylglycerol reacts with monoglyceride lipase resulting in the release of a fatty acid in glycerol.

## Proteins
Lipase 3 (TGL3, P40308); Lipase 2 (TGL2, P54857); Lipase 5 (TGL5, Q12043); Lipase 4 (TGL4, P36165); Diacylglycerol O-acyltransferase 1 (DGA1, Q08650); Sterol esterase TGL1 (TGL1, P34163); Monoglyceride lipase (YJU3, P28321); Glycerol-3-phosphate O-acyltransferase 2 (GPT2, P36148); Glycerol-3-phosphate O-acyltransferase 1 (SCT1, P32784); acyl-CoA:lyso-phospholipid acyltransferase (ALE1, Q08548); Probable 1-acyl-sn-glycerol-3-phosphate acyltransferase (SLC1, P33333); Lysophosphatidic acid:oleoyl-CoA acyltransferase 1 (LOA1, Q06508); glycerol-3-phosphate O-acyltransferase / dihydroxyacetone phosphate acyltransferase (GPT2, P36148); CTP-dependent diacylglycerol kinase 1 (DGK1, Q12382); Phosphatidic acid phosphohydrolase 1 (PAH1, P32567)

## Metabolites
CDP; Coenzyme A; Cytidine triphosphate; DG(10:0/22:0/0:0); Fatty Acid; Glycerol; Glycerol 3-phosphate; Hydrogen Ion; LPA(10:0/0:0); MG(18:0/0:0/0:0); PA(10:0/18:0); Palmitic acid; Phosphate; TG(10:0/18:0/22:0); Water; long-chain fatty acyl-CoA

## Reactions
1. long-chain fatty acyl-CoA + Glycerol 3-phosphate => Coenzyme A + LPA(10:0/0:0); catalyst: Glycerol-3-phosphate O-acyltransferase (GPT2, SCT1); EC 2.3.1.15,2.3.1.42
2. LPA(10:0/0:0) + long-chain fatty acyl-CoA => Coenzyme A + PA(10:0/18:0); catalyst: oleoyl-CoA: lysophosphatidate acyltransferase (LOA1, ALE1, TGL4, SLC1, TGL5); EC 2.3.1.23,2.3.1.51
3. Water + PA(10:0/18:0) => DG(10:0/22:0/0:0) + Phosphate; catalyst: Phosphatidic acid phosphohydrolase 1 (PAH1); EC 3.1.3.4
4. Water + DG(10:0/22:0/0:0) => Palmitic acid + Hydrogen Ion + MG(18:0/0:0/0:0); catalyst: Lipase 3 (TGL3); EC 3.1.1.3
5. MG(18:0/0:0/0:0) + DG(10:0/22:0/0:0) => TG(10:0/18:0/22:0)
6. TG(10:0/18:0/22:0) + Water => Hydrogen Ion + Fatty Acid + DG(10:0/22:0/0:0); catalyst: triacylglycerol lipase complex (TGL3, TGL4, TGL5, TGL1, TGL2); EC 3.1.1.13
7. Cytidine triphosphate + DG(10:0/22:0/0:0) => CDP + Hydrogen Ion + PA(10:0/18:0); catalyst: CTP-dependent diacylglycerol kinase 1 (DGK1); EC 2.7.1.174
8. long-chain fatty acyl-CoA + DG(10:0/22:0/0:0) => Coenzyme A + TG(10:0/18:0/22:0); catalyst: Diacylglycerol O-acyltransferase 1 (DGA1); EC 2.3.1.20,2.3.1.22
9. Water + MG(18:0/0:0/0:0) => Glycerol + Palmitic acid + Hydrogen Ion; catalyst: Monoglyceride lipase (YJU3); EC 3.1.1.23
10. long-chain fatty acyl-CoA + Glycerol 3-phosphate => Coenzyme A + LPA(10:0/0:0); catalyst: glycerol-3-phosphate O-acyltransferase / dihydroxyacetone phosphate acyltransferase (GPT2); EC 2.3.1.15,2.3.1.42

## References
PMID 10515935, PMID 16916618, PMID 16267052, PMID 22345606, PMID 11544256, PMID 8196765, PMID 24374639, PMID 7608137, PMID 1332308, PMID 9169874, PMID 8972579, PMID 8203164, PMID 8408076, PMID 9169867